tarmodelspmobe2 (hongzhonglu/AlphaGEM): Arachidonic acid metabolism
Organism: an organism or community that the file does not name
6 reactions and 1 gene.

- H2O + leukotriene A4 ⇌ (5S,6S)-di-HETE in the cytosol. leukotriene A4 hydrolase (EC 3.3.2.6), encoded by O94544. PMID 11601994.
- H2O + leukotriene A4 ⇌ (5S,6S)-di-HETE in the nucleus. leukotriene A4 hydrolase (EC 3.3.2.6), encoded by O94544. PMID 11601994.
- H2O + leukotriene A4 ⇌ Delta(6)-trans,Delta(8)-cis-leukotriene B4 in the cytosol. leukotriene A4 hydrolase (EC 3.3.2.6), encoded by O94544. PMID 11601994.
- H2O + leukotriene A4 ⇌ Delta(6)-trans,Delta(8)-cis-leukotriene B4 in the nucleus. leukotriene A4 hydrolase (EC 3.3.2.6), encoded by O94544. PMID 11601994.
- H2O + leukotriene A4 ⇌ leukotriene B4 in the cytosol. leukotriene A4 hydrolase (EC 3.3.2.6), encoded by O94544. PMID 11601994.
- H2O + leukotriene A4 ⇌ leukotriene B4 in the nucleus. leukotriene A4 hydrolase (EC 3.3.2.6), encoded by O94544. PMID 11601994.